filtered-Reactions.tbl (DriesClose/Validation-PaRMMoSaHN): capsiconiate biosynthesis
Organism: an organism or community that the file does not name
7 reactions and 2 genes.

reaction | equation | compartment | EC | gene rule | PMID
4-Hydroxycinnamyl aldehyde:NADP+ oxidoreductase (CoA-hydroxycinnamoylating) | H+ + NADPH + 4-Coumaroyl-CoA <=> NADP + CoA + p-Coumaraldehyde | cytosol | 1.2.1.44 | KDHFCO_05200 | -
Caffeic aldehyde:NADP+ oxidoreductase (CoA-caffeoylating) | NADP + CoA + Caffeyl aldehyde <=> H+ + NADPH + Caffeoyl-CoA | cytosol | 1.2.1.44 | KDHFCO_05200 | -
sinapoyl aldehyde:NADP+ oxidoreductase (CoA-sinapoylating) | H+ + NADPH + Sinapoyl-CoA <=> NADP + CoA + Sinapaldehyde | cytosol | 1.2.1.44 | KDHFCO_05200 | -
cinnamaldehyde:NADP+ oxidoreductase (CoA-cinnamoylating) | NADP + CoA + Cinnamaldehyde <=> H+ + NADPH + Cinnamoyl-CoA | cytosol | 1.2.1.44 | KDHFCO_05200 | -
coniferyl alcohol:NADP+ oxidoreductase | NADP + Coniferol <=> H+ + NADPH + Ferulaldehyde | cytosol | 1.1.1.195 | KDHFCO_10325 | -
Coniferyl aldehyde:NADP+ oxidoreductase (CoA-feruloylating) | NADP + CoA + Ferulaldehyde <=> H+ + NADPH + Feruloyl-CoA | cytosol | 1.2.1.44 | KDHFCO_05200 | -
cinnamaldehyde:NADP+ oxidoreductase (CoA-cinnamoylating) | NADPH + 5-Hydroxyferuloyl-CoA <=> NADP + CoA + 5-Hydroxyconiferaldehyde | cytosol | 1.2.1.44 | KDHFCO_05200 | -